# Cardiolipin Biosynthesis CL(i-12:0/18:2(9Z,11Z)/a-25:0/i-20:0) (SMP0049226, PW050134)

Organism: Homo sapiens
Category: Disease

## Summary
Cardiolipin (CL) is an important component of the inner mitochondrial membrane where it constitutes about 20% of the total lipid composition. It is essential for the optimal function of numerous enzymes that are involved in mitochondrial energy metabolism. (Wikipedia) Cardiolipin biosynthesis occurs mainly in the mitochondria, but there also exists an alternative synthesis route for CDP-diacylglycerol that takes place in the endoplasmic reticulum. This second route may supplement this pathway. All membrane-localized enzymes are coloured dark green in the image. First, dihydroxyacetone phosphate (or glycerone phosphate) from glycolysis is used by the cytosolic enzyme glycerol-3-phosphate dehydrogenase [NAD(+)] to synthesize sn-glycerol 3-phosphate. Second, the mitochondrial outer membrane enzyme glycerol-3-phosphate acyltransferase esterifies an acyl-group to the sn-1 position of sn-glycerol 3-phosphate to form 1-acyl-sn-glycerol 3-phosphate (lysophosphatidic acid or LPA). Third, the enzyme 1-acyl-sn-glycerol-3-phosphate acyltransferase converts LPA into phosphatidic acid (PA or 1,2-diacyl-sn-glycerol 3-phosphate) by esterifying an acyl-group to the sn-2 position of the glycerol backbone. PA is then transferred to the inner mitochondrial membrane to continue cardiolipin synthesis. Fourth, magnesium-dependent phosphatidate cytidylyltransferase catalyzes the conversion of PA into CDP-diacylglycerol. Fifth, CDP-diacylglycerol--glycerol-3-phosphate 3-phosphatidyltransferase synthesizes phosphatidylglycerophosphate (PGP). Sixth, phosphatidylglycerophosphatase and protein-tyrosine phosphatase dephosphorylates PGP to form phosphatidylglycerol (PG). Last, cardiolipin synthase catalyzes the synthesis of cardiolipin by transferring a phosphatidyl group from a second CDP-diacylglycerol to PG. It requires a divalent metal cation cofactor. Newly synthesized cardiolipins undergo remodeling, a process carried out by the enzyme tafazzin. A mutated tafazzin gene disrupts this post-synthetic remodeling and causes Barth syndrome (BTHS), an X-linked human disease (PMID: 16973164). BTHS patients seem to lack acyl specificity and consequently, many potential cardiolipin species can exist (PMID: 16226238).

## Reactions
1. NADH + Dihydroxyacetone phosphate + Hydrogen Ion => NAD + Glycerol 3-phosphate; catalyst: Glycerol-3-phosphate dehydrogenase [NAD(+)], cytoplasmic (GPD1)
2. Isododecanoyl-CoA + Glycerol 3-phosphate => Coenzyme A + LPA(i-12:0/0:0); catalyst: Glycerol-3-phosphate acyltransferase 1, mitochondrial (GPAM)
3. LPA(i-12:0/0:0) + (9Z,11Z)-Octadecadienoyl-CoA => Coenzyme A + PA(i-12:0/18:2(9Z,11Z)); catalyst: 1-acyl-sn-glycerol-3-phosphate acyltransferase epsilon (AGPAT5)
4. Cytidine triphosphate + PA(i-12:0/18:2(9Z,11Z)) => CDP-DG(i-12:0/18:2(9Z,11Z)) + Pyrophosphate; catalyst: Phosphatidate cytidylyltransferase 2 (CDS2); EC 2.7.7.41
5. CDP-DG(i-12:0/18:2(9Z,11Z)) + Glycerol 3-phosphate => Cytidine monophosphate + PGP(i-12:0/18:2(9Z,11Z)); catalyst: CDP-diacylglycerol--glycerol-3-phosphate 3-phosphatidyltransferase, mitochondrial (PGS1); EC 2.7.8.5
6. PGP(i-12:0/18:2(9Z,11Z)) + Water => PG(i-12:0/18:2(9Z,11Z)) + Phosphate; catalyst: Phosphatidylglycerophosphatase and protein-tyrosine phosphatase 1 (PTPMT1)
7. PG(i-12:0/18:2(9Z,11Z)) + CDP-DG(a-25:0/i-20:0) => Cytidine monophosphate + CL(i-12:0/18:2(9Z,11Z)/a-25:0/i-20:0); catalyst: Cardiolipin synthase (CRLS1)

## Linked pathways
Glycolysis via Dihydroxyacetone phosphate

## Proteins
Phosphatidate cytidylyltransferase 2 (CDS2, O95674); Cardiolipin synthase (CRLS1, Q9UJA2); CDP-diacylglycerol--glycerol-3-phosphate 3-phosphatidyltransferase, mitochondrial (PGS1, Q32NB8); Glycerol-3-phosphate acyltransferase 1, mitochondrial (GPAM, Q9HCL2); Glycerol-3-phosphate dehydrogenase [NAD(+)], cytoplasmic (GPD1, P21695); Phosphatidylglycerophosphatase and protein-tyrosine phosphatase 1 (PTPMT1, Q8WUK0); 1-acyl-sn-glycerol-3-phosphate acyltransferase epsilon (AGPAT5, Q9NUQ2)

## Metabolites
(9Z,11Z)-Octadecadienoyl-CoA; CDP-DG(a-25:0/i-20:0); CDP-DG(i-12:0/18:2(9Z,11Z)); CL(i-12:0/18:2(9Z,11Z)/a-25:0/i-20:0); Coenzyme A; Cytidine monophosphate; Cytidine triphosphate; Dihydroxyacetone phosphate; Glycerol 3-phosphate; Hydrogen Ion; Isododecanoyl-CoA; LPA(i-12:0/0:0); NAD; NADH; PA(i-12:0/18:2(9Z,11Z)); PG(i-12:0/18:2(9Z,11Z)); PGP(i-12:0/18:2(9Z,11Z)); Phosphate; Pyrophosphate; Water

## References
PMID 16678169, PMID 21173190, PMID 22409430, PMID 18238778, PMID 16460752, PMID 24549054, PMID 7772607, PMID 14702039, PMID 17974005